A KEGG organism pathway
Organism: Sphingobacterium multivorum (Prokaryotes > Bacteria > Bacteroidota > Sphingobacterium)
Projected from a reference pathway through KEGG orthologs, so not all of it need apply to this organism.

## Reaction sequence 1
(1) Acetyl-[acyl-carrier protein] + Malonyl-[acyl-carrier protein] => Acetoacetyl-[acp]. Acetyl-[acyl-carrier protein] + Malonyl-[acyl-carrier protein] <=> Acetoacetyl-[acp] + CO2 + Acyl-carrier protein (R04355, EC 2.3.1.179, 2.3.1.41). Catalysed by 3-oxoacyl-[acyl-carrier-protein] synthase I: I6J00_00960; 3-oxoacyl-[acyl-carrier-protein] synthase II: fabF (I6J00_19355), fabF (I6J00_25960).
(2) Acetoacetyl-[acp] => (3R)-3-Hydroxybutanoyl-[acyl-carrier protein]. (3R)-3-Hydroxybutanoyl-[acyl-carrier protein] + NADP+ <=> Acetoacetyl-[acp] + NADPH + H+ (R04533, EC 1.1.1.100). Catalysed by 3-oxoacyl-[acyl-carrier protein] reductase: fabG (I6J00_00310), I6J00_12530.
(3) (3R)-3-Hydroxybutanoyl-[acyl-carrier protein] => But-2-enoyl-[acyl-carrier protein]. (3R)-3-Hydroxybutanoyl-[acyl-carrier protein] <=> But-2-enoyl-[acyl-carrier protein] + H2O (R04428, EC 4.2.1.59). Catalysed by 3-hydroxyacyl-[acyl-carrier-protein] dehydratase: I6J00_00955; UDP-3-O-[3-hydroxymyristoyl] N-acetylglucosamine deacetylase / 3-hydroxyacyl-[acyl-carrier-protein] dehydratase: I6J00_18900.
(4) But-2-enoyl-[acyl-carrier protein] => Butyryl-[acp]. Butyryl-[acp] + NAD+ <=> But-2-enoyl-[acyl-carrier protein] + NADH + H+ (R04429, EC 1.3.1.9). Catalysed by enoyl-[acyl-carrier protein] reductase / trans-2-enoyl-CoA reductase (NAD+): I6J00_04535.
(5) Butyryl-[acp] + Malonyl-[acyl-carrier protein] => 3-Oxohexanoyl-[acp]. Butyryl-[acp] + Malonyl-[acyl-carrier protein] <=> 3-Oxohexanoyl-[acp] + CO2 + Acyl-carrier protein (R04952, EC 2.3.1.179, 2.3.1.41). Catalysed by 3-oxoacyl-[acyl-carrier-protein] synthase I: I6J00_00960; 3-oxoacyl-[acyl-carrier-protein] synthase II: fabF.
(6) 3-Oxohexanoyl-[acp] => (3R)-3-Hydroxyhexanoyl-[acyl-carrier protein]. (3R)-3-Hydroxyhexanoyl-[acyl-carrier protein] + NADP+ <=> 3-Oxohexanoyl-[acp] + NADPH + H+ (R04953, EC 1.1.1.100). Catalysed by 3-oxoacyl-[acyl-carrier protein] reductase: fabG, I6J00_12530.
(7) (3R)-3-Hydroxyhexanoyl-[acyl-carrier protein] => trans-Hex-2-enoyl-[acp]. (3R)-3-Hydroxyhexanoyl-[acyl-carrier protein] <=> trans-Hex-2-enoyl-[acp] + H2O (R04954, EC 4.2.1.59). Catalysed by 3-hydroxyacyl-[acyl-carrier-protein] dehydratase: I6J00_00955; UDP-3-O-[3-hydroxymyristoyl] N-acetylglucosamine deacetylase / 3-hydroxyacyl-[acyl-carrier-protein] dehydratase: I6J00_18900.
(8) trans-Hex-2-enoyl-[acp] => Hexanoyl-[acp]. Hexanoyl-[acp] + NAD+ <=> trans-Hex-2-enoyl-[acp] + NADH + H+ (R04955, EC 1.3.1.9). Catalysed by enoyl-[acyl-carrier protein] reductase / trans-2-enoyl-CoA reductase (NAD+): I6J00_04535.
(9) Hexanoyl-[acp] + Malonyl-[acyl-carrier protein] => 3-Oxooctanoyl-[acp]. Hexanoyl-[acp] + Malonyl-[acyl-carrier protein] <=> 3-Oxooctanoyl-[acp] + CO2 + Acyl-carrier protein (R04957, EC 2.3.1.179, 2.3.1.41). Catalysed by 3-oxoacyl-[acyl-carrier-protein] synthase I: I6J00_00960; 3-oxoacyl-[acyl-carrier-protein] synthase II: fabF.
(10) 3-Oxooctanoyl-[acp] => (3R)-3-Hydroxyoctanoyl-[acyl-carrier protein]. (3R)-3-Hydroxyoctanoyl-[acyl-carrier protein] + NADP+ <=> 3-Oxooctanoyl-[acp] + NADPH + H+ (R04536, EC 1.1.1.100). Catalysed by 3-oxoacyl-[acyl-carrier protein] reductase: fabG, I6J00_12530.
(11) (3R)-3-Hydroxyoctanoyl-[acyl-carrier protein] => trans-Oct-2-enoyl-[acp]. (3R)-3-Hydroxyoctanoyl-[acyl-carrier protein] <=> trans-Oct-2-enoyl-[acp] + H2O (R04537, EC 4.2.1.59). Catalysed by 3-hydroxyacyl-[acyl-carrier-protein] dehydratase: I6J00_00955; UDP-3-O-[3-hydroxymyristoyl] N-acetylglucosamine deacetylase / 3-hydroxyacyl-[acyl-carrier-protein] dehydratase: I6J00_18900.
(12) trans-Oct-2-enoyl-[acp] => Octanoyl-[acp]. Octanoyl-[acp] + NAD+ <=> trans-Oct-2-enoyl-[acp] + NADH + H+ (R04958, EC 1.3.1.9). Catalysed by enoyl-[acyl-carrier protein] reductase / trans-2-enoyl-CoA reductase (NAD+): I6J00_04535.
(13) Octanoyl-[acp] + Malonyl-[acyl-carrier protein] => 3-Oxodecanoyl-[acp]. Octanoyl-[acp] + Malonyl-[acyl-carrier protein] <=> 3-Oxodecanoyl-[acp] + CO2 + Acyl-carrier protein (R04960, EC 2.3.1.179, 2.3.1.41). Catalysed by 3-oxoacyl-[acyl-carrier-protein] synthase I: I6J00_00960; 3-oxoacyl-[acyl-carrier-protein] synthase II: fabF.
(14) 3-Oxodecanoyl-[acp] => (3R)-3-Hydroxydecanoyl-[acyl-carrier protein]. (3R)-3-Hydroxydecanoyl-[acyl-carrier protein] + NADP+ <=> 3-Oxodecanoyl-[acp] + NADPH (R04534, EC 1.1.1.100). Catalysed by 3-oxoacyl-[acyl-carrier protein] reductase: fabG, I6J00_12530.
(15) (3R)-3-Hydroxydecanoyl-[acyl-carrier protein] => trans-Dec-2-enoyl-[acp]. (3R)-3-Hydroxydecanoyl-[acyl-carrier protein] <=> trans-Dec-2-enoyl-[acp] + H2O (R04535, EC 4.2.1.59). Catalysed by 3-hydroxyacyl-[acyl-carrier-protein] dehydratase: I6J00_00955; UDP-3-O-[3-hydroxymyristoyl] N-acetylglucosamine deacetylase / 3-hydroxyacyl-[acyl-carrier-protein] dehydratase: I6J00_18900.
(16) trans-Dec-2-enoyl-[acp] => Decanoyl-[acp]. Decanoyl-[acp] + NAD+ <=> trans-Dec-2-enoyl-[acp] + NADH + H+ (R04961, EC 1.3.1.9). Catalysed by enoyl-[acyl-carrier protein] reductase / trans-2-enoyl-CoA reductase (NAD+): I6J00_04535.
(17) Decanoyl-[acp] + Malonyl-[acyl-carrier protein] => 3-Oxododecanoyl-[acp]. Decanoyl-[acp] + Malonyl-[acyl-carrier protein] <=> 3-Oxododecanoyl-[acp] + CO2 + Acyl-carrier protein (R04963, EC 2.3.1.179, 2.3.1.41). Catalysed by 3-oxoacyl-[acyl-carrier-protein] synthase I: I6J00_00960; 3-oxoacyl-[acyl-carrier-protein] synthase II: fabF.
(18) 3-Oxododecanoyl-[acp] => (3R)-3-Hydroxydodecanoyl-[acyl-carrier protein]. (3R)-3-Hydroxydodecanoyl-[acyl-carrier protein] + NADP+ <=> 3-Oxododecanoyl-[acp] + NADPH + H+ (R04964, EC 1.1.1.100). Catalysed by 3-oxoacyl-[acyl-carrier protein] reductase: fabG, I6J00_12530.
(19) (3R)-3-Hydroxydodecanoyl-[acyl-carrier protein] => trans-Dodec-2-enoyl-[acp]. (3R)-3-Hydroxydodecanoyl-[acyl-carrier protein] <=> trans-Dodec-2-enoyl-[acp] + H2O (R04965, EC 4.2.1.59). Catalysed by 3-hydroxyacyl-[acyl-carrier-protein] dehydratase: I6J00_00955; UDP-3-O-[3-hydroxymyristoyl] N-acetylglucosamine deacetylase / 3-hydroxyacyl-[acyl-carrier-protein] dehydratase: I6J00_18900.
(20) trans-Dodec-2-enoyl-[acp] => Dodecanoyl-[acyl-carrier protein]. Dodecanoyl-[acyl-carrier protein] + NAD+ <=> trans-Dodec-2-enoyl-[acp] + NADH + H+ (R04724, EC 1.3.1.9). Catalysed by enoyl-[acyl-carrier protein] reductase / trans-2-enoyl-CoA reductase (NAD+): I6J00_04535.
(21) Dodecanoyl-[acyl-carrier protein] + Malonyl-[acyl-carrier protein] => 3-Oxotetradecanoyl-[acp]. Dodecanoyl-[acyl-carrier protein] + Malonyl-[acyl-carrier protein] <=> 3-Oxotetradecanoyl-[acp] + CO2 + Acyl-carrier protein (R04726, EC 2.3.1.179, 2.3.1.41). Catalysed by 3-oxoacyl-[acyl-carrier-protein] synthase I: I6J00_00960; 3-oxoacyl-[acyl-carrier-protein] synthase II: fabF.
(22) 3-Oxotetradecanoyl-[acp] => (3R)-3-Hydroxytetradecanoyl-[acyl-carrier protein]. (3R)-3-Hydroxytetradecanoyl-[acyl-carrier protein] + NADP+ <=> 3-Oxotetradecanoyl-[acp] + NADPH + H+ (R04566, EC 1.1.1.100). Catalysed by 3-oxoacyl-[acyl-carrier protein] reductase: fabG, I6J00_12530.
(23) (3R)-3-Hydroxytetradecanoyl-[acyl-carrier protein] => trans-Tetradec-2-enoyl-[acp]. (3R)-3-Hydroxytetradecanoyl-[acyl-carrier protein] <=> trans-Tetradec-2-enoyl-[acp] + H2O (R04568, EC 4.2.1.59). Catalysed by 3-hydroxyacyl-[acyl-carrier-protein] dehydratase: I6J00_00955; UDP-3-O-[3-hydroxymyristoyl] N-acetylglucosamine deacetylase / 3-hydroxyacyl-[acyl-carrier-protein] dehydratase: I6J00_18900.
(24) trans-Tetradec-2-enoyl-[acp] => Tetradecanoyl-[acp]. Tetradecanoyl-[acp] + NAD+ <=> trans-Tetradec-2-enoyl-[acp] + NADH + H+ (R04966, EC 1.3.1.9). Catalysed by enoyl-[acyl-carrier protein] reductase / trans-2-enoyl-CoA reductase (NAD+): I6J00_04535.
(25) Tetradecanoyl-[acp] + Malonyl-[acyl-carrier protein] => 3-Oxohexadecanoyl-[acp]. Tetradecanoyl-[acp] + Malonyl-[acyl-carrier protein] <=> 3-Oxohexadecanoyl-[acp] + CO2 + Acyl-carrier protein (R04968, EC 2.3.1.179, 2.3.1.41). Catalysed by 3-oxoacyl-[acyl-carrier-protein] synthase I: I6J00_00960; 3-oxoacyl-[acyl-carrier-protein] synthase II: fabF.
(26) 3-Oxohexadecanoyl-[acp] => (3R)-3-Hydroxypalmitoyl-[acyl-carrier protein]. (3R)-3-Hydroxypalmitoyl-[acyl-carrier protein] + NADP+ <=> 3-Oxohexadecanoyl-[acp] + NADPH + H+ (R04543, EC 1.1.1.100). Catalysed by 3-oxoacyl-[acyl-carrier protein] reductase: fabG, I6J00_12530.
(27) (3R)-3-Hydroxypalmitoyl-[acyl-carrier protein] => trans-Hexadec-2-enoyl-[acp]. (3R)-3-Hydroxypalmitoyl-[acyl-carrier protein] <=> trans-Hexadec-2-enoyl-[acp] + H2O (R04544, EC 4.2.1.59). Catalysed by 3-hydroxyacyl-[acyl-carrier-protein] dehydratase: I6J00_00955; UDP-3-O-[3-hydroxymyristoyl] N-acetylglucosamine deacetylase / 3-hydroxyacyl-[acyl-carrier-protein] dehydratase: I6J00_18900.
(28) trans-Hexadec-2-enoyl-[acp] => Hexadecanoyl-[acp]. Hexadecanoyl-[acp] + NAD+ <=> trans-Hexadec-2-enoyl-[acp] + NADH + H+ (R04969, EC 1.3.1.9). Catalysed by enoyl-[acyl-carrier protein] reductase / trans-2-enoyl-CoA reductase (NAD+): I6J00_04535.

## Reaction sequence 2 (genes listed for only part of it)
(1) Acetyl-CoA => Malonyl-CoA. ATP + Acetyl-CoA + HCO3- <=> ADP + Orthophosphate + Malonyl-CoA (R00742, EC 6.4.1.2). Catalysed by acetyl-CoA carboxylase, biotin carboxylase subunit: accC (I6J00_21225); acetyl-CoA carboxylase carboxyl transferase subunit alpha: I6J00_12015; acetyl-CoA carboxylase carboxyl transferase subunit beta: I6J00_20705; acetyl-CoA carboxylase biotin carboxyl carrier protein: accB (I6J00_21230).
(2) Malonyl-CoA => Malonyl-[acyl-carrier protein]. Malonyl-CoA + Acyl-carrier protein <=> CoA + Malonyl-[acyl-carrier protein] (R01626, EC 2.3.1.39). Catalysed by [acyl-carrier-protein] S-malonyltransferase: fabD (I6J00_15850).
(3) From the substrate of step 1: Acetyl-CoA => Acetyl-[acyl-carrier protein]. Reaction R01624. No gene is listed for this step.
(4) Acetyl-[acyl-carrier protein] + Malonyl-[acyl-carrier protein] => Acetoacetyl-[acp]. Reaction R04355 (I6J00_00960, fabF), as in step 1 of reaction sequence 1.
  Alternative to steps 3-4: Acetyl-CoA + Malonyl-[acyl-carrier protein] => Acetoacetyl-[acp]. Acetyl-CoA + Malonyl-[acyl-carrier protein] <=> Acetoacetyl-[acp] + CoA + CO2 (R10707, EC 2.3.1.180). Catalysed by 3-oxoacyl-[acyl-carrier-protein] synthase III: I6J00_02255, I6J00_08295, I6J00_13180, I6J00_21235, I6J00_21915.

## Reaction sequence 3 (genes listed for only part of it)
(1) Palmitoyl-CoA => trans-Hexadec-2-enoyl-CoA. Reaction R01279. No gene is listed for this step.
(2) trans-Hexadec-2-enoyl-CoA <=> (S)-3-Hydroxyhexadecanoyl-CoA. (S)-3-Hydroxyhexadecanoyl-CoA <=> trans-Hexadec-2-enoyl-CoA + H2O (R04738, EC 4.2.1.17). Catalysed by 3-hydroxyacyl-CoA dehydrogenase / enoyl-CoA hydratase / 3-hydroxybutyryl-CoA epimerase: I6J00_06680.
(3) (S)-3-Hydroxyhexadecanoyl-CoA <=> 3-Oxopalmitoyl-CoA. (S)-3-Hydroxyhexadecanoyl-CoA + NAD+ <=> 3-Oxopalmitoyl-CoA + NADH + H+ (R04737, EC 1.1.1.35). Catalysed by 3-hydroxyacyl-CoA dehydrogenase: I6J00_11000; 3-hydroxyacyl-CoA dehydrogenase / enoyl-CoA hydratase / 3-hydroxybutyryl-CoA epimerase: I6J00_06680; 3-hydroxyacyl-CoA dehydrogenase: I6J00_14625.
(4) 3-Oxopalmitoyl-CoA <=> Tetradecanoyl-CoA + Acetyl-CoA. Tetradecanoyl-CoA + Acetyl-CoA <=> CoA + 3-Oxopalmitoyl-CoA (R03991, EC 2.3.1.16). Catalysed by acetyl-CoA acyltransferase: I6J00_14620.
(5) Tetradecanoyl-CoA => trans-Tetradec-2-enoyl-CoA. Reaction R03990. No gene is listed for this step.
(6) trans-Tetradec-2-enoyl-CoA <=> (S)-3-Hydroxytetradecanoyl-CoA. (S)-3-Hydroxytetradecanoyl-CoA <=> trans-Tetradec-2-enoyl-CoA + H2O (R04740, EC 4.2.1.17). Catalysed by 3-hydroxyacyl-CoA dehydrogenase / enoyl-CoA hydratase / 3-hydroxybutyryl-CoA epimerase: I6J00_06680.
(7) (S)-3-Hydroxytetradecanoyl-CoA <=> 3-Oxotetradecanoyl-CoA. (S)-3-Hydroxytetradecanoyl-CoA + NAD+ <=> 3-Oxotetradecanoyl-CoA + NADH (R04739, EC 1.1.1.35). Catalysed by 3-hydroxyacyl-CoA dehydrogenase: I6J00_11000; 3-hydroxyacyl-CoA dehydrogenase / enoyl-CoA hydratase / 3-hydroxybutyryl-CoA epimerase: I6J00_06680; 3-hydroxyacyl-CoA dehydrogenase: I6J00_14625.
(8) 3-Oxotetradecanoyl-CoA <=> Lauroyl-CoA + Acetyl-CoA. Lauroyl-CoA + Acetyl-CoA <=> CoA + 3-Oxotetradecanoyl-CoA (R03858, EC 2.3.1.16). Catalysed by acetyl-CoA acyltransferase: I6J00_14620.
(9) Lauroyl-CoA => 2-trans-Dodecenoyl-CoA. Reaction R03857. No gene is listed for this step.
(10) 2-trans-Dodecenoyl-CoA <=> (S)-3-Hydroxydodecanoyl-CoA. (S)-3-Hydroxydodecanoyl-CoA <=> 2-trans-Dodecenoyl-CoA + H2O (R04170, EC 4.2.1.17). Catalysed by 3-hydroxyacyl-CoA dehydrogenase / enoyl-CoA hydratase / 3-hydroxybutyryl-CoA epimerase: I6J00_06680.
(11) (S)-3-Hydroxydodecanoyl-CoA <=> 3-Oxododecanoyl-CoA. (S)-3-Hydroxydodecanoyl-CoA + NAD+ <=> 3-Oxododecanoyl-CoA + NADH + H+ (R04741, EC 1.1.1.35). Catalysed by 3-hydroxyacyl-CoA dehydrogenase: I6J00_11000; 3-hydroxyacyl-CoA dehydrogenase / enoyl-CoA hydratase / 3-hydroxybutyryl-CoA epimerase: I6J00_06680; 3-hydroxyacyl-CoA dehydrogenase: I6J00_14625.
(12) 3-Oxododecanoyl-CoA <=> Decanoyl-CoA + Acetyl-CoA. Decanoyl-CoA + Acetyl-CoA <=> CoA + 3-Oxododecanoyl-CoA (R04742, EC 2.3.1.16). Catalysed by acetyl-CoA acyltransferase: I6J00_14620.
(13) Decanoyl-CoA => trans-Dec-2-enoyl-CoA. Reaction R04754. No gene is listed for this step.
(14) trans-Dec-2-enoyl-CoA <=> (S)-Hydroxydecanoyl-CoA. (S)-Hydroxydecanoyl-CoA <=> trans-Dec-2-enoyl-CoA + H2O (R04744, EC 4.2.1.17). Catalysed by 3-hydroxyacyl-CoA dehydrogenase / enoyl-CoA hydratase / 3-hydroxybutyryl-CoA epimerase: I6J00_06680.
(15) (S)-Hydroxydecanoyl-CoA <=> 3-Oxodecanoyl-CoA. (S)-Hydroxydecanoyl-CoA + NAD+ <=> 3-Oxodecanoyl-CoA + NADH + H+ (R04743, EC 1.1.1.35). Catalysed by 3-hydroxyacyl-CoA dehydrogenase: I6J00_11000; 3-hydroxyacyl-CoA dehydrogenase: I6J00_14625.
(16) 3-Oxodecanoyl-CoA <=> Octanoyl-CoA + Acetyl-CoA. Octanoyl-CoA + Acetyl-CoA <=> CoA + 3-Oxodecanoyl-CoA (R03778, EC 2.3.1.16). Catalysed by acetyl-CoA acyltransferase: I6J00_14620.
(17) Octanoyl-CoA => trans-Oct-2-enoyl-CoA. Reaction R03777. No gene is listed for this step.
(18) trans-Oct-2-enoyl-CoA <=> (S)-3-Hydroxyoctanoyl-CoA. (S)-3-Hydroxyoctanoyl-CoA <=> trans-Oct-2-enoyl-CoA + H2O (R04746, EC 4.2.1.17). Catalysed by 3-hydroxyacyl-CoA dehydrogenase / enoyl-CoA hydratase / 3-hydroxybutyryl-CoA epimerase: I6J00_06680.
(19) (S)-3-Hydroxyoctanoyl-CoA <=> 3-Oxooctanoyl-CoA. (S)-3-Hydroxyoctanoyl-CoA + NAD+ <=> 3-Oxooctanoyl-CoA + NADH + H+ (R04745, EC 1.1.1.35). Catalysed by 3-hydroxyacyl-CoA dehydrogenase: I6J00_11000; 3-hydroxyacyl-CoA dehydrogenase / enoyl-CoA hydratase / 3-hydroxybutyryl-CoA epimerase: I6J00_06680; 3-hydroxyacyl-CoA dehydrogenase: I6J00_14625.
(20) 3-Oxooctanoyl-CoA <=> Hexanoyl-CoA + Acetyl-CoA. Hexanoyl-CoA + Acetyl-CoA <=> CoA + 3-Oxooctanoyl-CoA (R04747, EC 2.3.1.16). Catalysed by acetyl-CoA acyltransferase: I6J00_14620.
(21) Hexanoyl-CoA => trans-Hex-2-enoyl-CoA. Reaction R04751. No gene is listed for this step.
(22) trans-Hex-2-enoyl-CoA <=> (S)-Hydroxyhexanoyl-CoA. (S)-Hydroxyhexanoyl-CoA <=> trans-Hex-2-enoyl-CoA + H2O (R04749, EC 4.2.1.17). Catalysed by 3-hydroxyacyl-CoA dehydrogenase / enoyl-CoA hydratase / 3-hydroxybutyryl-CoA epimerase: I6J00_06680.
(23) (S)-Hydroxyhexanoyl-CoA <=> 3-Oxohexanoyl-CoA. (S)-Hydroxyhexanoyl-CoA + NAD+ <=> 3-Oxohexanoyl-CoA + NADH + H+ (R04748, EC 1.1.1.35). Catalysed by 3-hydroxyacyl-CoA dehydrogenase: I6J00_11000; 3-hydroxyacyl-CoA dehydrogenase / enoyl-CoA hydratase / 3-hydroxybutyryl-CoA epimerase: I6J00_06680; 3-hydroxyacyl-CoA dehydrogenase: I6J00_14625.
(24) 3-Oxohexanoyl-CoA <=> Butanoyl-CoA + Acetyl-CoA. Acetyl-CoA + Butanoyl-CoA <=> CoA + 3-Oxohexanoyl-CoA (R01177, EC 2.3.1.16, 2.3.1.9). Catalysed by acetyl-CoA C-acetyltransferase: I6J00_06670; acetyl-CoA acyltransferase: I6J00_14620.
(25) Butanoyl-CoA <=> Crotonoyl-CoA. Reaction R01175. No gene is listed for this step.
(26) Crotonoyl-CoA <=> (S)-3-Hydroxybutanoyl-CoA. (S)-3-Hydroxybutanoyl-CoA <=> Crotonoyl-CoA + H2O (R03026, EC 4.2.1.17). Catalysed by 3-hydroxyacyl-CoA dehydrogenase / enoyl-CoA hydratase / 3-hydroxybutyryl-CoA epimerase: I6J00_06680.
(27) (S)-3-Hydroxybutanoyl-CoA <=> Acetoacetyl-CoA. (S)-3-Hydroxybutanoyl-CoA + NAD+ <=> Acetoacetyl-CoA + NADH + H+ (R01975, EC 1.1.1.35). Catalysed by 3-hydroxyacyl-CoA dehydrogenase: I6J00_11000; 3-hydroxyacyl-CoA dehydrogenase / enoyl-CoA hydratase / 3-hydroxybutyryl-CoA epimerase: I6J00_06680; 3-hydroxyacyl-CoA dehydrogenase: I6J00_14625.
(28) Acetoacetyl-CoA <=> Acetyl-CoA. 2 Acetyl-CoA <=> CoA + Acetoacetyl-CoA (R00238, EC 2.3.1.16, 2.3.1.9). Catalysed by acetyl-CoA C-acetyltransferase: I6J00_06670; acetyl-CoA acyltransferase: I6J00_14620.

## Further reactions
  Hexadecanoic acid => Palmitoyl-CoA. ATP + Hexadecanoic acid + CoA <=> AMP + Palmitoyl-CoA + Diphosphate (R01280, EC 6.2.1.3). Catalysed by long-chain-fatty-acid---CoA ligase: I6J00_00815, I6J00_11895, I6J00_24375.
  Hexadecanoyl-[acp] => 3-Oxostearoyl-[acp]. Hexadecanoyl-[acp] + Malonyl-[acyl-carrier protein] <=> 3-Oxostearoyl-[acp] + Acyl-carrier protein + CO2 (R07762, EC 2.3.1.179, 2.3.1.41). Catalysed by 3-oxoacyl-[acyl-carrier-protein] synthase I: I6J00_00960; 3-oxoacyl-[acyl-carrier-protein] synthase II: fabF.
  3-Oxostearoyl-[acp] => (3R)-3-Hydroxyoctadecanoyl-[acyl-carrier protein]. 3-Oxostearoyl-[acp] + NADPH + H+ <=> (3R)-3-Hydroxyoctadecanoyl-[acyl-carrier protein] + NADP+ (R07763, EC 1.1.1.100). Catalysed by 3-oxoacyl-[acyl-carrier protein] reductase: fabG, I6J00_12530.
  (3R)-3-Hydroxyoctadecanoyl-[acyl-carrier protein] => (2E)-Octadecenoyl-[acp]. (3R)-3-Hydroxyoctadecanoyl-[acyl-carrier protein] <=> (2E)-Octadecenoyl-[acp] + H2O (R07764, EC 2.3.1.-, 4.2.1.-). Catalysed by 3-hydroxyacyl-[acyl-carrier-protein] dehydratase: I6J00_00955.
  Links Octadecanoyl-[acyl-carrier protein] and Oleoyl-[acyl-carrier protein]. Octadecanoyl-[acyl-carrier protein] + 2 Reduced ferredoxin + Oxygen + 2 H+ <=> Oleoyl-[acyl-carrier protein] + 2 Oxidized ferredoxin + 2 H2O (R03370, EC 1.14.19.2). Catalysed by acyl-[acyl-carrier protein] desaturase: I6J00_12060.

This pathway is Fatty acid metabolism - Sphingobacterium multivorum.
KEGG pathway smui01212
Class: Pathway map

## Modules complete in this genome
  beta-Oxidation, acyl-CoA synthesis (M00086)
  Fatty acid biosynthesis, initiation (M00082)
  Fatty acid biosynthesis, elongation (M00083)
